One subsystem of Generated by homology with MetaCyc database (JunGeng/Microbiota-D3), a genome-scale metabolic model of Alistipes shahii WAL 8301: 4 reactions and 4 genes.

reaction | equation | compartment | EC | gene rule | PMID
aspartate kinase;aspartokinase | ATP + L-aspartate -> ADP + L-aspartyl-4-phosphate | system | 2.7.2.4 | NQ492_RS09765 [WP_015547392.1] | -
aspartate semialdehyde dehydrogenase;aspartate-beta-semialdehyde dehydrogenase;aspartate-semialdehyde dehydrogenase | L-aspartate 4-semialdehyde + NADP+ + phosphate <-> L-aspartyl-4-phosphate + NADPH + H+ | system | 1.2.1.11 | NQ492_RS09815 [WP_015547401.1] | -
carboxyspermidine dehydrogenase | L-aspartate 4-semialdehyde + NADPH + H+ + putrescine -> carboxyspermidine + NADP+ + H2O | system | 1.5.1.43 | NQ492_RS14730 [WP_015546040.1] | -
carboxyspermidine decarboxylase | carboxyspermidine + H+ -> CO2 + spermidine | system | - | nspC [WP_015546041.1] | 20534592

Subsystem: spermidine biosynthesis II